Pathway: Biotin metabolism - Helicobacter pylori OK113
KEGG pathway hpyo00780
Organism: Helicobacter pylori OK113 (Prokaryotes > Bacteria > Campylobacterota > Helicobacter)
Projected from a reference pathway through KEGG orthologs, so not all of it need apply to this organism.
Class: Metabolism > Metabolism of cofactors and vitamins

Biotin biosynthesis, pimeloyl-ACP/CoA => biotin (module M00123, complete in this genome)
1. Pimeloyl-[acyl-carrier protein] => 8-Amino-7-oxononanoate. Pimeloyl-[acyl-carrier protein] + L-Alanine <=> 8-Amino-7-oxononanoate + Acyl-carrier protein + CO2 (R10124, EC 2.3.1.47). Catalysed by 8-amino-7-oxononanoate synthase: bioF (HPOK113_0615).
2. New starting compound: Pimeloyl-CoA => 8-Amino-7-oxononanoate. Pimeloyl-CoA + L-Alanine <=> 8-Amino-7-oxononanoate + CoA + CO2 (R03210, EC 2.3.1.47). Catalysed by 8-amino-7-oxononanoate synthase: bioF.
3. 8-Amino-7-oxononanoate => 7,8-Diaminononanoate. S-Adenosyl-L-methionine + 8-Amino-7-oxononanoate <=> S-Adenosyl-4-methylthio-2-oxobutanoate + 7,8-Diaminononanoate (R03231, EC 2.6.1.62). Catalysed by adenosylmethionine---8-amino-7-oxononanoate aminotransferase: bioA (HPOK113_0983).
4. 7,8-Diaminononanoate => Dethiobiotin. ATP + 7,8-Diaminononanoate + CO2 <=> ADP + Orthophosphate + Dethiobiotin (R03182, EC 6.3.3.3). Catalysed by dethiobiotin synthetase: bioD (HPOK113_1311).
5. Dethiobiotin => Biotin. Dethiobiotin + Sulfur donor + 2 S-Adenosyl-L-methionine + 2 e- + 2 H+ <=> Biotin + 2 L-Methionine + 2 5'-Deoxyadenosine (R01078, EC 2.8.1.6). Catalysed by biotin synthase: bioB (HPOK113_1320).

Pimeloyl-ACP biosynthesis, BioC-BioH pathway, malonyl-ACP => pimeloyl-ACP (module M00572, partly present)
1. Malonyl-[acyl-carrier protein] => Malonyl-[acp] methyl ester. S-Adenosyl-L-methionine + Malonyl-[acyl-carrier protein] <=> S-Adenosyl-L-homocysteine + Malonyl-[acp] methyl ester (R09543, EC 2.1.1.197). Catalysed by malonyl-CoA O-methyltransferase: bioC (HPOK113_1209).
2. Malonyl-[acp] methyl ester => 3-Ketoglutaryl-[acp] methyl ester. Malonyl-[acp] methyl ester + Malonyl-[acyl-carrier protein] <=> 3-Ketoglutaryl-[acp] methyl ester + CO2 + Acyl-carrier protein (R10115, EC 2.3.1.179). Catalysed by 3-oxoacyl-[acyl-carrier-protein] synthase II: fabB (HPOK113_0575).
3. 3-Ketoglutaryl-[acp] methyl ester => 3-Hydroxyglutaryl-[acp] methyl ester. 3-Ketoglutaryl-[acp] methyl ester + NADPH + H+ <=> 3-Hydroxyglutaryl-[acp] methyl ester + NADP+ (R10116, EC 1.1.1.100). Catalysed by 3-oxoacyl-[acyl-carrier protein] reductase: fabG (HPOK113_0577).
4. 3-Hydroxyglutaryl-[acp] methyl ester => Enoylglutaryl-[acp] methyl ester. 3-Hydroxyglutaryl-[acp] methyl ester <=> Enoylglutaryl-[acp] methyl ester + H2O (R10117, EC 4.2.1.59). Catalysed by 3-hydroxyacyl-[acyl-carrier-protein] dehydratase: fabZ (HPOK113_0027).
5. Enoylglutaryl-[acp] methyl ester => Glutaryl-[acp] methyl ester. Enoylglutaryl-[acp] methyl ester + NADPH + H+ <=> Glutaryl-[acp] methyl ester + NADP+ (R10118, EC 1.3.1.10). Catalysed by enoyl-[acyl-carrier protein] reductase I: fabI (HPOK113_0203).
6. Glutaryl-[acp] methyl ester => 3-Ketopimeloyl-[acp] methyl ester. Glutaryl-[acp] methyl ester + Malonyl-[acyl-carrier protein] <=> 3-Ketopimeloyl-[acp] methyl ester + CO2 + Acyl-carrier protein (R10119, EC 2.3.1.179). Catalysed by 3-oxoacyl-[acyl-carrier-protein] synthase II: fabB.
7. 3-Ketopimeloyl-[acp] methyl ester => 3-Hydroxypimeloyl-[acp] methyl ester. 3-Ketopimeloyl-[acp] methyl ester + NADPH + H+ <=> 3-Hydroxypimeloyl-[acp] methyl ester + NADP+ (R10120, EC 1.1.1.100). Catalysed by 3-oxoacyl-[acyl-carrier protein] reductase: fabG.
8. 3-Hydroxypimeloyl-[acp] methyl ester => Enoylpimeloyl-[acp] methyl ester. 3-Hydroxypimeloyl-[acp] methyl ester <=> Enoylpimeloyl-[acp] methyl ester + H2O (R10121, EC 4.2.1.59). Catalysed by 3-hydroxyacyl-[acyl-carrier-protein] dehydratase: fabZ.
9. Enoylpimeloyl-[acp] methyl ester => Pimeloyl-[acyl-carrier protein] methyl ester. Enoylpimeloyl-[acp] methyl ester + NADPH + H+ <=> Pimeloyl-[acyl-carrier protein] methyl ester + NADP+ (R10122, EC 1.3.1.10). Catalysed by enoyl-[acyl-carrier protein] reductase I: fabI.
10. Pimeloyl-[acyl-carrier protein] methyl ester => Pimeloyl-[acyl-carrier protein]. Reaction R09725. No gene is listed for this step.

Further reactions
* 8-Amino-7-(carboxyamino)nonanoate => Dethiobiotin. 8-Amino-7-(carboxyamino)nonanoate + ATP <=> Dethiobiotin + ADP + Orthophosphate (R12934, EC 6.3.3.3). Catalysed by dethiobiotin synthetase: bioD.
* Biotin => Biotinyl-5'-AMP. ATP + Biotin <=> Diphosphate + Biotinyl-5'-AMP (R01074, EC 6.3.4.15). Catalysed by BirA family transcriptional regulator, biotin operon repressor / biotin---[acetyl-CoA-carboxylase] ligase: birA (HPOK113_1102).
* Biotinyl-5'-AMP => Holo-[carboxylase]. Biotinyl-5'-AMP + Apo-[carboxylase] <=> AMP + Holo-[carboxylase] (R05145, EC 6.3.4.15). Catalysed by BirA family transcriptional regulator, biotin operon repressor / biotin---[acetyl-CoA-carboxylase] ligase: birA.

Modules complete in this genome
* Biotin biosynthesis, pimeloyl-ACP/CoA => biotin (M00123)
